AGORA2 Leptotrichia wadei DSM 19758: Nucleotide interconversion
Organism: Leptotrichia wadei DSM 19758
47 reactions and 23 genes.
Reactions are grouped by the subsystem they have in other AGORA2 strains.

- 2,3-cyclic UMP(1-) + H2O → 3-UMP(2-) + H+ in the cytoplasm. 2,3-Cyclic UMP 3-nucleotidohydrolase (EC 3.1.4.16), encoded by B055_RS0102780. MetaNetX MNXR34.
- 2,3-Cyclic CMP + H2O → 3-cmp + H+ in the cytoplasm. 2,3-Cyclic CMP 3-nucleotidohydrolase (EC 3.1.4.16), encoded by B055_RS0102780. MetaNetX MNXR35.
- 2,3-Cyclic AMP + H2O → 3-AMP(2-) + H+ in the cytoplasm. 2,3-Cyclic AMP 3-nucleotidohydrolase (EC 3.1.4.16), encoded by B055_RS0102780. MetaNetX MNXR36.
- 2,3-Cyclic GMP + H2O → 3-GMP + H+ in the cytoplasm. 2,3-Cyclic GMP 3-nucleotidohydrolase (EC 3.1.4.16), encoded by B055_RS0102780. MetaNetX MNXR37.
- AMP + ATP ⇌ 2 ADP in the cytoplasm. Adenylate Kinase (EC 2.7.4.3), encoded by B055_RS0102825. Rhea 12976; KEGG R00127; MetaNetX MNXR95450.
- AMP + triphosphate(5-) ⇌ ADP + Diphosphate in the cytoplasm. adenylate kinase (Inorganic triphosphate) (EC 2.7.4.3), encoded by B055_RS0102825. MetaNetX MNXR480.
- ADPribose + H2O → AMP + 2 H+ + alpha-D-Ribose 5-phosphate in the cytoplasm. ADPribose Diphosphatase (EC 3.6.1.13), encoded by B055_RS0100725 or B055_RS0105025. MetaNetX MNXR95480.
- L-aspartate + GTP + IMP → N6-(1,2-Dicarboxyethyl)-AMP + GDP + 2 H+ + phosphate in the cytoplasm. Adenylosuccinate Synthase (EC 6.3.4.4), encoded by B055_RS0107390. Rhea 15756; KEGG R01135; MetaNetX MNXR95495.
- H2O + adenosine 3,5-bismonophosphate(4-) → AMP + phosphate in the cytoplasm. 3, 5-Bisphosphate Nucleotidase (EC 3.1.3.7, 3.1.3.97), no gene assigned. Rhea 10043; KEGG R00188; MetaNetX MNXR96321.
- ATP + Cytidine → ADP + CMP + H+ in the cytoplasm. ATPcytidine 5-Phosphotransferase (EC 2.7.1.213, 2.7.1.48), encoded by B055_RS0100305. Rhea 24677; KEGG R00513; MetaNetX MNXR97041.
- Cytidine + GTP → CMP + GDP + H+ in the cytoplasm. cytidine kinase (GTP) (EC 2.7.1.213, 2.7.1.48), encoded by B055_RS0100305. Rhea 28165; KEGG R00517; MetaNetX MNXR97042.
- Cytidine + ITP(3-) → CMP + H+ + IDP(3-) in the cytoplasm. ITPcytidine 5-phosphotransferase (EC 2.7.4.14), encoded by B055_RS0104570. MetaNetX MNXR73711.
- ATP + CMP ⇌ ADP + CDP in the cytoplasm. Cytidylate Kinase (CMP) (EC 2.7.4.14, 2.7.4.25), encoded by B055_RS0104570. Rhea 11603; KEGG R00512; MetaNetX MNXR97047.
- CDP + Reduced thioredoxin → dCDP + H2O + Oxidized thioredoxin in the cytoplasm. Ribonucleoside-Diphosphate Reductase (CDP) (EC 1.17.4.1), encoded by B055_RS0101690 and B055_RS0101725 and B055_RS12090. KEGG R02024; MetaNetX MNXR104064.
- ATP + dCMP ⇌ ADP + dCDP in the cytoplasm. Cytidylate Kinase (dCMP) (EC 2.7.4.13, 2.7.4.14, 2.7.4.25), encoded by B055_RS0104570. Rhea 25097; KEGG R01665; MetaNetX MNXR97053.
- ATP + dGMP ⇌ ADP + dGDP in the cytoplasm. Deoxyguanylate Kinase (dGMP:ATP) (EC 2.7.4.12, 2.7.4.13, 2.7.4.8), encoded by B055_RS0105490. Rhea 12700; KEGG R02090; MetaNetX MNXR97320.
- ATP + Deoxyuridine → ADP + dUMP + H+ in the cytoplasm. Deoxyuridine Kinase (ATP:Deoxyuridine) (EC 2.7.1.145, 2.7.1.21), encoded by B055_RS0101070. Rhea 28209; KEGG R02099; MetaNetX MNXR97817.
- dUMP + 5,10-Methylenetetrahydrofolate → 7,8-Dihydrofolate + dTMP in the cytoplasm. Thymidylate Synthase (EC 2.1.1.45), encoded by B055_RS0107840. KEGG R02101; MetaNetX MNXR104889.
- ATP + dTMP → ADP + dTDP in the cytoplasm. DTMP Kinase (EC 2.7.4.12, 2.7.4.13, 2.7.4.9), encoded by B055_RS0106190. Rhea 13520; KEGG R02094; MetaNetX MNXR97804.
- ATP + dTDP ⇌ ADP + dTTP in the cytoplasm. Nucleoside-Diphosphate Kinase (ATP:dTDP) (EC 2.7.4.6), no gene assigned. Rhea 27685; KEGG R02093; MetaNetX MNXR101937.
- Deoxyuridine + phosphate ⇌ 2-Deoxy-D-ribose 1-phosphate + uracil in the cytoplasm. Deoxyuridine Phosphorylase (EC 2.4.2.1, 2.4.2.2, 2.4.2.3, 2.4.2.4), encoded by B055_RS0101150 or B055_RS0107470. Rhea 22827; KEGG R02484; MetaNetX MNXR97818.
- H2O + IMP + NAD+ → H+ + NADH + Xanthosine 5-phosphate in the cytoplasm. IMP Dehydrogenase (EC 1.1.1.205), encoded by B055_RS0106240. Rhea 11711; KEGG R01130; MetaNetX MNXR100830.
- ATP + L-glutamine + H2O + Xanthosine 5-phosphate → AMP + L-glutamate + GMP + 2 H+ + Diphosphate in the cytoplasm. GMP Synthase (EC 6.3.5.2), encoded by B055_RS0103095. Rhea 11683; KEGG R01231; MetaNetX MNXR100384.
- ATP + GMP ⇌ ADP + GDP in the cytoplasm. Guanylate Kinase (GMP:ATP) (EC 2.7.4.8), encoded by B055_RS0105490. Rhea 20783; KEGG R00332; MetaNetX MNXR100144.
- dATP + GMP ⇌ dADP + GDP in the cytoplasm. guanylate kinase (GMPdATP) (EC 2.7.4.8), encoded by B055_RS0105490. MetaNetX MNXR69139.
- ATP + dAMP(2-) ⇌ ADP + dADP in the cytoplasm. ATP:AMP Phosphotransferase Ec:2.7.4.11, encoded by B055_RS0102825. MetaNetX MNXR68634.
- GMP + H2O → Guanosine + phosphate in the cytoplasm. 5-Nucleotidase (GMP) (EC 3.1.3.5), encoded by B055_RS0102780 or B055_RS0102810. Rhea 27717; KEGG R01227; MetaNetX MNXR100381.
- H2O + Xanthosine 5-phosphate → phosphate + xanthosine in the cytoplasm. 5-Nucleotidase (XMP) (EC 3.1.3.5), encoded by B055_RS0102780 or B055_RS0102810. Rhea 28533; KEGG R02719; MetaNetX MNXR102029.
- phosphate + xanthosine ⇌ alpha-D-Ribose 1-phosphate + Xanthine in the cytoplasm. Purine-Nucleoside Phosphorylase (Xanthosine) (EC 2.4.2.-, 2.4.2.1), encoded by B055_RS0101150. Rhea 27641; KEGG R02297; MetaNetX MNXR103349.
- Adenosine + phosphate ⇌ Adenine + alpha-D-Ribose 1-phosphate in the cytoplasm. Purine-Nucleoside Phosphorylase (Adenosine) (EC 2.4.2.1), encoded by B055_RS0101150. Rhea 27645; KEGG R01561; MetaNetX MNXR103343.
- ATP + GDP ⇌ ADP + GTP in the cytoplasm. Nucleoside-Diphosphate Kinase (ATP:GDP) (EC 2.7.4.6), no gene assigned. Rhea 27689; KEGG R00330; MetaNetX MNXR96119.
- ATP + UDP ⇌ ADP + UTP in the cytoplasm. Nucleoside-Diphosphate Kinase (ATP:UDP) (EC 2.7.4.6), no gene assigned. Rhea 25101; KEGG R00156; MetaNetX MNXR101935.
- ATP + Ammonium + UTP → ADP + CTP + 2 H+ + phosphate in the cytoplasm. CTP Synthase (NH3) (EC 6.3.4.2), encoded by B055_RS0103105. Rhea 16600; KEGG R00571; MetaNetX MNXR96944.
- CTP + Reduced thioredoxin → dCTP + H2O + Oxidized thioredoxin in the cytoplasm. ribonucleoside-triphosphate reductase (CTP) (EC 1.17.4.2), encoded by B055_RS0103080. KEGG R02022; MetaNetX MNXR104076.
- Cytidine + UTP → CMP + H+ + UDP in the cytoplasm. UTPcytidine 5-phosphotransferase (EC 2.7.1.48), encoded by B055_RS0100305. MetaNetX MNXR73672.
- Reduced thioredoxin + UTP → dUTP + H2O + Oxidized thioredoxin in the cytoplasm. ribonucleoside-triphosphate reductase (UTP) (EC 1.17.4.2), encoded by B055_RS0103080. KEGG R02023; MetaNetX MNXR104079.
- dAMP(2-) + H2O → 2-deoxyadenosine + phosphate in the cytoplasm. 5-Nucleotidase (dAMP) (EC 3.1.3.5, 3.1.3.89), encoded by B055_RS0102810 or B055_RS0102780. Rhea 29374; KEGG R02088; MetaNetX MNXR102036.
- AMP + H2O → Adenosine + phosphate in the cytoplasm. 5-Nucleotidase (AMP) (EC 3.1.3.5), encoded by B055_RS0102780 or B055_RS0102810. Rhea 29378; KEGG R00183; MetaNetX MNXR102037.
- dGMP + H2O → Deoxyguanosine + phosphate in the cytoplasm. 5-Nucleotidase (dGMP) (EC 3.1.3.5, 3.1.3.89), encoded by B055_RS0102810 or B055_RS0102780. Rhea 29382; KEGG R01968; MetaNetX MNXR102038.
- ADP + Reduced thioredoxin → dADP + H2O + Oxidized thioredoxin in the cytoplasm. Ribonucleoside-Diphosphate Reductase (ADP) (EC 1.17.4.1), encoded by B055_RS12090 and B055_RS0101690 and B055_RS0101725. KEGG R02017; MetaNetX MNXR104060.
- GDP + Reduced thioredoxin → dGDP + H2O + Oxidized thioredoxin in the cytoplasm. Ribonucleoside-Diphosphate Reductase (GDP) (EC 1.17.4.1), encoded by B055_RS12090 and B055_RS0101690 and B055_RS0101725. KEGG R02019; MetaNetX MNXR104062.
- Reduced thioredoxin + UDP → dUDP + H2O + Oxidized thioredoxin in the cytoplasm. Ribonucleoside-Diphosphate Reductase (UDP) (EC 1.17.4.1), encoded by B055_RS12090 and B055_RS0101725 and B055_RS0101690. KEGG R02018; MetaNetX MNXR104066.
- ATP + Reduced thioredoxin → dATP + H2O + Oxidized thioredoxin in the cytoplasm. ribonucleoside-triphosphate reductase (ATP) (EC 1.17.4.2), encoded by B055_RS0103080. KEGG R02014; MetaNetX MNXR104070.
- GTP + Reduced thioredoxin → dGTP + H2O + Oxidized thioredoxin in the cytoplasm. ribonucleoside-triphosphate reductase (GTP) (EC 1.17.4.2), encoded by B055_RS0103080. KEGG R02020; MetaNetX MNXR104073.
- ATP + H+ + sulfate → 5-adenylyl sulfate(2-) + Diphosphate in the cytoplasm. Sulfate Adenylyltransferase (EC 2.7.7.4), encoded by B055_RS0110460 or B055_RS11955. KEGG R00529; MetaNetX MNXR104240.
- ATP + Thymidine → ADP + dTMP + H+ in the cytoplasm. Thymidine Kinase (ATP:Thymidine) (EC 2.7.1.145, 2.7.1.21), encoded by B055_RS0101070. KEGG R01567; MetaNetX MNXR104885.
- ATP + UMP ⇌ ADP + UDP in the cytoplasm. UMP Kinase (EC 2.7.4.14, 2.7.4.22, 2.7.4.4), no gene assigned. KEGG R00158; MetaNetX MNXR105118.

Genes: B055_RS0102780, B055_RS0102825, B055_RS0100725, B055_RS0105025, B055_RS0107390, B055_RS0103105, B055_RS0100305, B055_RS0104570, B055_RS0105490, B055_RS0106190, B055_RS0101070, B055_RS0101150, B055_RS0107470, B055_RS0103095, B055_RS0106240, B055_RS0102810, B055_RS12090, B055_RS0101690, B055_RS0101725, B055_RS0103080, B055_RS0110460, B055_RS11955, B055_RS0107840